E3R18 (sirno/niche_expansion_data): Transport, Inner Membrane
Organism: an organism or community that the file does not name
142 reactions and 56 genes.
The model file names no subsystems; reactions are grouped by the subsystem or pathway that their identifiers have in BiGG, VMH, KEGG or MetaCyc, so a group may be only a fragment of its pathway.

- 1,2-Diacyl-sn-glycerol (didodecanoyl, n-C12:0) [periplasm] => 1,2-Diacyl-sn-glycerol (didodecanoyl, n-C12:0) [cytosol]. 1,2 diacylglycerol transport via flipping (periplasm to cytoplasm, n-C12:0), no gene assigned.
- 1,2-Diacyl-sn-glycerol (ditetradecanoyl, n-C14:0) [periplasm] => 1,2-Diacyl-sn-glycerol (ditetradecanoyl, n-C14:0) [cytosol]. 1,2 diacylglycerol transport via flipping (periplasm to cytoplasm, n-C14:0), no gene assigned.
- 1,2-Diacyl-sn-glycerol (ditetradec-7-enoyl, n-C14:1) [periplasm] => 1,2-Diacyl-sn-glycerol (ditetradec-7-enoyl, n-C14:1) [cytosol]. 1,2 diacylglycerol transport via flipping (periplasm to cytoplasm, n-C14:1), no gene assigned.
- 1,2-Diacyl-sn-glycerol (dihexadec-9-enoyl, n-C16:1) [periplasm] => 1,2-Diacyl-sn-glycerol (dihexadec-9-enoyl, n-C16:1) [cytosol]. 1,2 diacylglycerol transport via flipping (periplasm to cytoplasm, n-C16:1), no gene assigned.
- 1,2-Diacyl-sn-glycerol (dioctadecanoyl, n-C18:0) [periplasm] => 1,2-Diacyl-sn-glycerol (dioctadecanoyl, n-C18:0) [cytosol]. 1,2 diacylglycerol transport via flipping (periplasm to cytoplasm, n-C18:0), no gene assigned.
- 1,2-Diacyl-sn-glycerol (dioctadec-11-enoyl, n-C18:1) [periplasm] => 1,2-Diacyl-sn-glycerol (dioctadec-11-enoyl, n-C18:1) [cytosol]. 1,2 diacylglycerol transport via flipping (periplasm to cytoplasm, n-C18:1), no gene assigned.
- 2-Acyl-sn-glycero-3-phosphoethanolamine (n-C18:0) [periplasm] => 2-Acyl-sn-glycero-3-phosphoethanolamine (n-C18:0) [cytosol]. 2-Acyl-sn-glycero-3-phosphoethanolamine (n-C18:0) transporter via facilitated diffusion (periplasm), no gene assigned.
- Phosphate [cytosol] + D-Glycerate 2-phosphate [periplasm] => D-Glycerate 2-phosphate [cytosol] + Phosphate [periplasm]. D Glycerate 2 phosphate phosphate antiporter periplasm, no gene assigned.
- 3-Hydroxypropanoate [cytosol] + H+ [cytosol] => 3-Hydroxypropanoate [periplasm] + H+ [periplasm]. 3-hydroxypropionate transport via proton symport (periplasm), no gene assigned.
- H+ [periplasm] + 3-Methylbutanoic acid [periplasm] => H+ [cytosol] + 3-Methylbutanoic acid [cytosol]. H+/Isovalerate symport (periplasm), encoded by SEED_fig_6666666_289138_peg_3387.
- Sodium [periplasm] + 3-Methylbutanoic acid [periplasm] => Sodium [cytosol] + 3-Methylbutanoic acid [cytosol]. Na+/Isovalerate symport (periplasm), encoded by SEED_fig_6666666_289138_peg_3387.
- H+ [periplasm] + 3-Oxoadipate [periplasm] <=> H+ [cytosol] + 3-Oxoadipate [cytosol]. 3OXOADPt LPAREN pp RPAREN, no gene assigned.
- Phosphate [cytosol] + 3-Phospho-D-glycerate [periplasm] => 3-Phospho-D-glycerate [cytosol] + Phosphate [periplasm]. 3 Phospho D glycerate phosphate antiporter periplasm, no gene assigned.
- H+ [periplasm] + 4-Hydroxybenzaldehyde [periplasm] => H+ [cytosol] + 4-Hydroxybenzaldehyde [cytosol]. 4-hydroxybenzoaldehyde transport in via proton symport  (periplasm), no gene assigned.
- H+ [periplasm] + 4-Hydroxyphenylacetate [periplasm] => H+ [cytosol] + 4-Hydroxyphenylacetate [cytosol]. 4 hydroxyphenylacetate transport in via proton symport periplasm, no gene assigned.
- H+ [periplasm] + 4-Hydroxy-L-threonine [periplasm] <=> 4-Hydroxy-L-threonine [cytosol] + H+ [cytosol]. 4-hydroxy-L-threonine transport, no gene assigned.
- 5-Dehydro-D-gluconate [periplasm] + H+ [periplasm] <=> 5-Dehydro-D-gluconate [cytosol] + H+ [cytosol]. 5-Dehydro-D-gluconate transport via proton symport, reversible (periplasm), encoded by SEED_fig_6666666_289138_peg_3968.
- Cis-Aconitate [periplasm] => Cis-Aconitate [cytosol]. Cisaconitate transport periplasm, no gene assigned.
- Acetate [periplasm] + H+ [periplasm] <=> Acetate [cytosol] + H+ [cytosol]. Acetate reversible transport via proton symport (periplasm), encoded by SEED_fig_6666666_289138_peg_3387.
- Acetate [periplasm] + Sodium [periplasm] <=> Acetate [cytosol] + Sodium [cytosol]. Na+/Acetate symport (periplasm), encoded by SEED_fig_6666666_289138_peg_3387.
- ATP [cytosol] + H2O [cytosol] + D-Alanyl-D-alanine [periplasm] => ADP [cytosol] + D-Alanyl-D-alanine [cytosol] + H+ [cytosol] + Phosphate [cytosol]. D-alanyl-D-alanine (DalaDala) transport via ABC system (periplasm), no gene assigned.
- ATP [cytosol] + H2O [cytosol] + L-Arginine [periplasm] => ADP [cytosol] + L-Arginine [cytosol] + H+ [cytosol] + Phosphate [cytosol]. L-arginine transport via ABC system (periplasm) (EC 3.6.3.21), encoded by SEED_fig_6666666_289138_peg_176.
- Arsenite [cytosol] + Sodium [periplasm] => Sodium [cytosol] + Arsenite [periplasm]. Arsenite transporter via sodium antiport (periplasm), encoded by SEED_fig_6666666_289138_peg_3469.
- ATP [cytosol] + H2O [cytosol] + L-Aspartate [periplasm] => ADP [cytosol] + L-Aspartate [cytosol] + H+ [cytosol] + Phosphate [cytosol]. L-aspartate transport via ABC system (periplasm) (EC 3.6.3.21), encoded by SEED_fig_6666666_289138_peg_976.
- L-Aspartate [periplasm] + H+ [periplasm] => L-Aspartate [cytosol] + H+ [cytosol]. L-aspartate transport in via proton symport (periplasm), encoded by SEED_fig_6666666_289138_peg_1622.
- ATP [cytosol] + H2O [cytosol] + Butanesulfonate [periplasm] => ADP [cytosol] + Butanesulfonate [cytosol] + H+ [cytosol] + Phosphate [cytosol]. Butanesulfonate transport via ABC system (periplasm), encoded by SEED_fig_6666666_289138_peg_2535.
- Butyrate (n-C4:0) [periplasm] + H+ [periplasm] <=> Butyrate (n-C4:0) [cytosol] + H+ [cytosol]. Butyrate transport via proton symport, reversible (periplasm), encoded by SEED_fig_6666666_289138_peg_3387.
- Butyrate (n-C4:0) [periplasm] + Sodium [periplasm] => Butyrate (n-C4:0) [cytosol] + Sodium [cytosol]. Butyrate transport via sodium symport (periplasm), encoded by SEED_fig_6666666_289138_peg_3387.
- H+ [periplasm] + Benzaldehyde [periplasm] => H+ [cytosol] + Benzaldehyde [cytosol]. Benzaldehyde transport in via proton symport (periplasm), no gene assigned.
- Cadmium [cytosol] + H+ [periplasm] + Potassium [periplasm] => H+ [cytosol] + Potassium [cytosol] + Cadmium [periplasm]. Cadmium (Cd+2) transport out via proton antiport (periplasm), encoded by (SEED_fig_6666666_289138_peg_3881 and SEED_fig_6666666_289138_peg_623) or (SEED_fig_6666666_289138_peg_101 and SEED_fig_6666666_289138_peg_102 and SEED_fig_6666666_289138_peg_103) or (SEED_fig_6666666_289138_peg_3026 and SEED_fig_6666666_289138_peg_3881 and SEED_fig_6666666_289138_peg_623) or (SEED_fig_6666666_289138_peg_101 and SEED_fig_6666666_289138_peg_102 and SEED_fig_6666666_289138_peg_103 and SEED_fig_6666666_289138_peg_3026).
- ATP [cytosol] + H2O [cytosol] + Choline [periplasm] => ADP [cytosol] + Choline [cytosol] + H+ [cytosol] + Phosphate [cytosol]. Choline transport via ABC system (periplasm), encoded by SEED_fig_6666666_289138_peg_995.
- Choline [periplasm] + H+ [periplasm] => Choline [cytosol] + H+ [cytosol]. Choline transport via proton symport (periplasm), encoded by SEED_fig_6666666_289138_peg_3798.
- CO2 [periplasm] <=> CO2 [cytosol]. CO2 transporter via diffusion (periplasm), spontaneous (no gene).
- Co2+ [cytosol] + H+ [periplasm] + Potassium [periplasm] => H+ [cytosol] + Potassium [cytosol] + Co2+ [periplasm]. Cobalt transport out via proton antiporter (periplasm), encoded by (SEED_fig_6666666_289138_peg_3881 and SEED_fig_6666666_289138_peg_623) or (SEED_fig_6666666_289138_peg_101 and SEED_fig_6666666_289138_peg_102 and SEED_fig_6666666_289138_peg_103) or (SEED_fig_6666666_289138_peg_3026 and SEED_fig_6666666_289138_peg_3881 and SEED_fig_6666666_289138_peg_623) or (SEED_fig_6666666_289138_peg_101 and SEED_fig_6666666_289138_peg_102 and SEED_fig_6666666_289138_peg_103 and SEED_fig_6666666_289138_peg_3026).
- P-Cresol [cytosol] + H+ [periplasm] => H+ [cytosol] + P-Cresol [periplasm]. P-cresol transport out via proton antiport (periplasm), no gene assigned.
- ATP [cytosol] + H2O [cytosol] + D-Carnitine [periplasm] => ADP [cytosol] + D-Carnitine [cytosol] + H+ [cytosol] + Phosphate [cytosol]. D-carnitine transport via ABC system (periplasm), encoded by SEED_fig_6666666_289138_peg_2193.
- D-Carnitine [periplasm] + H+ [periplasm] <=> D-Carnitine [cytosol] + H+ [cytosol]. D-carnitine outward transport (H+ antiport), no gene assigned.
- ATP [cytosol] + H2O [cytosol] + Cu2+ [periplasm] => ADP [cytosol] + Cu2+ [cytosol] + H+ [cytosol] + Phosphate [cytosol]. Copper transport via ABC system (periplasm) (EC 3.6.3.4), encoded by SEED_fig_6666666_289138_peg_1210.
- D-Alanine [periplasm] + H+ [periplasm] => D-Alanine [cytosol] + H+ [cytosol]. D-alanine transport in via proton symport (periplasm), no gene assigned.
- H+ [periplasm] + D Arabinose [cytosol] => H+ [cytosol] + D Arabinose [periplasm]. D-arabinose transport via proton antiport (periplasm), encoded by SEED_fig_6666666_289138_peg_2465 or SEED_fig_6666666_289138_peg_3538.
- H+ [periplasm] + Deoxyribose [periplasm] <=> H+ [cytosol] + Deoxyribose [cytosol]. Deoxy D ribose transport via proton symport periplasm, encoded by SEED_fig_6666666_289138_peg_454.
- Ethanol [periplasm] <=> Ethanol [cytosol]. Ethanol reversible transport via diffusion (periplasm), spontaneous (no gene).
- GTP [cytosol] + H2O [cytosol] + Fe3+ [periplasm] => Fe3+ [cytosol] + GDP [cytosol] + H+ [cytosol] + Phosphate [cytosol]. Iron (III) transport via ABC system (GTP) (periplasm), encoded by SEED_fig_6666666_289138_peg_4025.
- Enterochelin [cytosol] + H+ [periplasm] => H+ [cytosol] + Enterochelin [periplasm]. Enterochelin transport (secretion), no gene assigned.
- ATP [cytosol] + H2O [cytosol] + Ferrioxamine-B-fe [periplasm] => ADP [cytosol] + H+ [cytosol] + Phosphate [cytosol] + Ferrioxamine-B-fe [cytosol]. Ferrioxamine B fe transport via ABC system periplasm, no gene assigned.
- Ferrioxamine-B [periplasm] <=> Ferrioxamine-B [cytosol]. Ferrioxamine B facilitated transport periplasm, no gene assigned.
- Formamide [cytosol] <=> Formamide [periplasm]. Formamide transport, no gene assigned.
- L-Fucose [periplasm] + H+ [periplasm] <=> L-Fucose [cytosol] + H+ [cytosol]. L-fucose transport via proton symport (periplasm), encoded by SEED_fig_6666666_289138_peg_2276 or SEED_fig_6666666_289138_peg_454.
- ATP [cytosol] + H2O [cytosol] + Sn-Glycero-3-phosphoethanolamine [periplasm] => ADP [cytosol] + Sn-Glycero-3-phosphoethanolamine [cytosol] + H+ [cytosol] + Phosphate [cytosol]. Sn-glycerol-3-phosphoethanolamine transport via ABC system (periplasm), no gene assigned.
- ATP [cytosol] + H2O [cytosol] + Glycerophosphoglycerol [periplasm] => ADP [cytosol] + Glycerophosphoglycerol [cytosol] + H+ [cytosol] + Phosphate [cytosol]. Sn-glycerol-3-phosphoglycerol transport via ABC system (periplasm), no gene assigned.
- ATP [cytosol] + H2O [cytosol] + D-Galactose [periplasm] => ADP [cytosol] + D-Galactose [cytosol] + H+ [cytosol] + Phosphate [cytosol]. D-galactose transport via ABC system (periplasm) (EC 3.6.3.17), encoded by SEED_fig_6666666_289138_peg_3014.
- D-Galacturonate [periplasm] + H+ [periplasm] <=> D-Galacturonate [cytosol] + H+ [cytosol]. D-galacturonate transport via proton symport, reversible (periplasm), encoded by SEED_fig_6666666_289138_peg_110.
- D-Gluconate [periplasm] + H+ [periplasm] <=> D-Gluconate [cytosol] + H+ [cytosol]. D-gluconate transport via proton symport, reversible (periplasm), encoded by SEED_fig_6666666_289138_peg_3968.
- D-Glucose [periplasm] + H+ [periplasm] => D-Glucose [cytosol] + H+ [cytosol]. D-glucose transport in via proton symport (periplasm), encoded by SEED_fig_6666666_289138_peg_1068.
- D-Glucuronate [periplasm] + H+ [periplasm] <=> D-Glucuronate [cytosol] + H+ [cytosol]. D-glucuronate transport via proton symport, reversible (periplasm), encoded by SEED_fig_6666666_289138_peg_110.
- ATP [cytosol] + H2O [cytosol] + L-Glutamine [periplasm] => ADP [cytosol] + L-Glutamine [cytosol] + H+ [cytosol] + Phosphate [cytosol]. L-glutamine transport via ABC system (periplasm) (EC 3.6.3.21), encoded by SEED_fig_6666666_289138_peg_1582.
- ATP [cytosol] + H2O [cytosol] + L-Glutamate [periplasm] => ADP [cytosol] + L-Glutamate [cytosol] + H+ [cytosol] + Phosphate [cytosol]. L-glutamate transport via ABC system (periplasm) (EC 3.6.3.21), encoded by SEED_fig_6666666_289138_peg_976.
- L-Glutamate [periplasm] + H+ [periplasm] <=> L-Glutamate [cytosol] + H+ [cytosol]. L-glutamate transport via proton symport, reversible (periplasm), encoded by SEED_fig_6666666_289138_peg_1622 or (SEED_fig_6666666_289138_peg_3496 and SEED_fig_6666666_289138_peg_3497).
- Phosphate [cytosol] + Glycerol 3-phosphate [periplasm] => Glycerol 3-phosphate [cytosol] + Phosphate [periplasm]. Glycerol-3-phosphate : phosphate antiporter (periplasm), no gene assigned.
- Glycerol [cytosol] <=> Glycerol [periplasm]. Glycerol transport via channel (periplasm), spontaneous (no gene).
- H2O [periplasm] <=> H2O [cytosol]. H2O transport via diffusion (periplasm), spontaneous (no gene).
- H2 [periplasm] <=> H2 [cytosol]. Hydrogen transport diffusion (periplasm), spontaneous (no gene).
- H+ [periplasm] + Isocitrate [periplasm] <=> H+ [cytosol] + Isocitrate [cytosol]. ICITt kt, no gene assigned.
- H+ [periplasm] + L-Idonate [periplasm] <=> H+ [cytosol] + L-Idonate [cytosol]. L-idonate transport via proton symport, reversible (periplasm) (EC 3.6.3), encoded by SEED_fig_6666666_289138_peg_3968.
- ATP [cytosol] + H2O [cytosol] + L-Isoleucine [periplasm] => ADP [cytosol] + H+ [cytosol] + L-Isoleucine [cytosol] + Phosphate [cytosol]. L-isoleucine transport via ABC system (periplasm), encoded by SEED_fig_6666666_289138_peg_2996 or SEED_fig_6666666_289138_peg_3854.
- Myo-Inositol [periplasm] + Sodium [periplasm] => Myo-Inositol [cytosol] + Sodium [cytosol]. Na+/myo-inositol symporter (periplasm), encoded by SEED_fig_6666666_289138_peg_2656 or SEED_fig_6666666_289138_peg_2683.
- L-alanine-D-glutamate [periplasm] + H+ [periplasm] => L-alanine-D-glutamate [cytosol] + H+ [cytosol]. L-alanyl-D-glutamate transport in via proton symport (periplasm), encoded by SEED_fig_6666666_289138_peg_4070 or SEED_fig_6666666_289138_peg_688.
- L-alanine-L-glutamate [periplasm] + H+ [periplasm] => L-alanine-L-glutamate [cytosol] + H+ [cytosol]. L-alanyl-L-glutamate transport in via proton symport (periplasm), encoded by SEED_fig_6666666_289138_peg_4070 or SEED_fig_6666666_289138_peg_688.
- Lactose [cytosol] + H+ [periplasm] => H+ [cytosol] + Lactose [periplasm]. Lactose transport via proton aniport (periplasm), encoded by SEED_fig_6666666_289138_peg_2465.
- ATP [cytosol] + H2O [cytosol] + L-Leucine [periplasm] => ADP [cytosol] + H+ [cytosol] + L-Leucine [cytosol] + Phosphate [cytosol]. L-leucine transport via ABC system (periplasm), encoded by SEED_fig_6666666_289138_peg_2996 or SEED_fig_6666666_289138_peg_3854.
- ATP [cytosol] + H2O [cytosol] + L-Lysine [periplasm] => ADP [cytosol] + H+ [cytosol] + L-Lysine [cytosol] + Phosphate [cytosol]. L-lysine transport via ABC system (periplasm) (EC 3.6.3.21), encoded by SEED_fig_6666666_289138_peg_3704.
- Methanol [periplasm] <=> Methanol [cytosol]. Methanol reversible transport via diffusion (periplasm), spontaneous (no gene).
- H+ [periplasm] + Mn2+ [periplasm] => H+ [cytosol] + Mn2+ [cytosol]. Manganese (Mn+2) transport in via proton symport (periplasm), encoded by SEED_fig_6666666_289138_peg_79.
- ATP [cytosol] + H2O [cytosol] + Methanesulfonate [periplasm] => ADP [cytosol] + H+ [cytosol] + Methanesulfonate [cytosol] + Phosphate [cytosol]. Methanesulfonate transport via ABC system (periplasm), encoded by SEED_fig_6666666_289138_peg_2535.
- Nickel [cytosol] + H+ [periplasm] + Potassium [periplasm] => H+ [cytosol] + Potassium [cytosol] + Nickel [periplasm]. Nickel transport out via antiport (periplasm), encoded by (SEED_fig_6666666_289138_peg_3881 and SEED_fig_6666666_289138_peg_623) or (SEED_fig_6666666_289138_peg_101 and SEED_fig_6666666_289138_peg_102 and SEED_fig_6666666_289138_peg_103) or (SEED_fig_6666666_289138_peg_3026 and SEED_fig_6666666_289138_peg_3881 and SEED_fig_6666666_289138_peg_623) or (SEED_fig_6666666_289138_peg_101 and SEED_fig_6666666_289138_peg_102 and SEED_fig_6666666_289138_peg_103 and SEED_fig_6666666_289138_peg_3026).
- ATP [cytosol] + H2O [cytosol] + Nitrate [periplasm] => ADP [cytosol] + H+ [cytosol] + Nitrate [cytosol] + Phosphate [cytosol]. Nitrate transport via ABC system (periplasm) (EC 3.6.3.26), encoded by SEED_fig_6666666_289138_peg_2856 and SEED_fig_6666666_289138_peg_2859.
- H+ [periplasm] + Nitrate [periplasm] => H+ [cytosol] + Nitrate [cytosol]. Nitrate transport in via proton symport (periplasm), encoded by SEED_fig_6666666_289138_peg_2862.
- 2 H+ [periplasm] + Oxaloacetate [periplasm] => 2 H+ [cytosol] + Oxaloacetate [cytosol]. Oxaloacetate transport via proton symport 2 H  periplasm, no gene assigned.
- Formate [cytosol] + Oxalate [periplasm] <=> Oxalate [cytosol] + Formate [periplasm]. Oxalate:Formate antiporter (periplasm), no gene assigned.
- ATP [cytosol] + H2O [cytosol] + 1,2-didodecanoyl-sn-glycerol 3-phosphate [cytosol] => ADP [cytosol] + H+ [cytosol] + Phosphate [cytosol] + 1,2-didodecanoyl-sn-glycerol 3-phosphate [periplasm]. Phosphatidate transport via ABC system (n-C12:0, periplasm), encoded by SEED_fig_6666666_289138_peg_1643.
- ATP [cytosol] + H2O [cytosol] + 1,2-ditetradecanoyl-sn-glycerol 3-phosphate [cytosol] => ADP [cytosol] + H+ [cytosol] + Phosphate [cytosol] + 1,2-ditetradecanoyl-sn-glycerol 3-phosphate [periplasm]. Phosphatidate transport via ABC system (n-C14:0, periplasm), encoded by SEED_fig_6666666_289138_peg_1643.
- ATP [cytosol] + H2O [cytosol] + 1,2-ditetradec-7-enoyl-sn-glycerol 3-phosphate [cytosol] => ADP [cytosol] + H+ [cytosol] + Phosphate [cytosol] + 1,2-ditetradec-7-enoyl-sn-glycerol 3-phosphate [periplasm]. Phosphatidate transport via ABC system (n-C14:1, periplasm), encoded by SEED_fig_6666666_289138_peg_1643.
- ATP [cytosol] + H2O [cytosol] + 1,2-dihexadecanoyl-sn-glycerol 3-phosphate [cytosol] => ADP [cytosol] + H+ [cytosol] + Phosphate [cytosol] + 1,2-dihexadecanoyl-sn-glycerol 3-phosphate [periplasm]. Phosphatidate transport via ABC system (n-C16:0, periplasm), encoded by SEED_fig_6666666_289138_peg_1643.
- ATP [cytosol] + H2O [cytosol] + 1,2-dihexadec-9-enoyl-sn-glycerol 3-phosphate [cytosol] => ADP [cytosol] + H+ [cytosol] + Phosphate [cytosol] + 1,2-dihexadec-9-enoyl-sn-glycerol 3-phosphate [periplasm]. Phosphatidate transport via ABC system (n-C16:1, periplasm), encoded by SEED_fig_6666666_289138_peg_1643.
- ATP [cytosol] + H2O [cytosol] + 1,2-dioctadecanoyl-sn-glycerol 3-phosphate [cytosol] => ADP [cytosol] + H+ [cytosol] + Phosphate [cytosol] + 1,2-dioctadecanoyl-sn-glycerol 3-phosphate [periplasm]. Phosphatidate transport via ABC system (n-C18:0, periplasm), encoded by SEED_fig_6666666_289138_peg_1643.
- ATP [cytosol] + H2O [cytosol] + 1,2-dioctadec-11-enoyl-sn-glycerol 3-phosphate [cytosol] => ADP [cytosol] + H+ [cytosol] + Phosphate [cytosol] + 1,2-dioctadec-11-enoyl-sn-glycerol 3-phosphate [periplasm]. Phosphatidate transport via ABC system (n-C18:1, periplasm), encoded by SEED_fig_6666666_289138_peg_1643.
- Sodium [periplasm] + Phenylacetic acid [periplasm] <=> Sodium [cytosol] + Phenylacetic acid [cytosol]. Phenylacetic acid transport via sodium symport MSF, no gene assigned.
- ATP [cytosol] + H2O [cytosol] + Phosphatidylethanolamine (didodecanoyl, n-C12:0) [cytosol] => ADP [cytosol] + H+ [cytosol] + Phosphate [cytosol] + Phosphatidylethanolamine (didodecanoyl, n-C12:0) [periplasm]. Phosphatidylethanolamine transport via ABC system (n-C12:0, periplasm), encoded by SEED_fig_6666666_289138_peg_1595 or SEED_fig_6666666_289138_peg_1643.
- ATP [cytosol] + H2O [cytosol] + Phosphatidylethanolamine (ditetradecanoyl, n-C14:0) [cytosol] => ADP [cytosol] + H+ [cytosol] + Phosphate [cytosol] + Phosphatidylethanolamine (ditetradecanoyl, n-C14:0) [periplasm]. Phosphatidylethanolamine transport via ABC system (n-C14:0, periplasm), encoded by SEED_fig_6666666_289138_peg_1643.
- ATP [cytosol] + H2O [cytosol] + Phosphatidylethanolamine (ditetradec-7-enoyl, n-C14:1) [cytosol] => ADP [cytosol] + H+ [cytosol] + Phosphate [cytosol] + Phosphatidylethanolamine (ditetradec-7-enoyl, n-C14:1) [periplasm]. Phosphatidylethanolamine transport via ABC system (n-C14:1, periplasm), encoded by SEED_fig_6666666_289138_peg_1643.
- ATP [cytosol] + H2O [cytosol] + Phosphatidylethanolamine (dihexadecanoyl, n-C16:0) [cytosol] => ADP [cytosol] + H+ [cytosol] + Phosphate [cytosol] + Phosphatidylethanolamine (dihexadecanoyl, n-C16:0) [periplasm]. Phosphatidylethanolamine transport via ABC system (n-C16:0, periplasm), encoded by SEED_fig_6666666_289138_peg_1595 or SEED_fig_6666666_289138_peg_1643.
- ATP [cytosol] + H2O [cytosol] + Phosphatidylethanolamine (dihexadec-9enoyl, n-C16:1) [cytosol] => ADP [cytosol] + H+ [cytosol] + Phosphate [cytosol] + Phosphatidylethanolamine (dihexadec-9enoyl, n-C16:1) [periplasm]. Phosphatidylethanolamine transport via ABC system (n-C16:1, periplasm), encoded by SEED_fig_6666666_289138_peg_1595 or SEED_fig_6666666_289138_peg_1643.
- ATP [cytosol] + H2O [cytosol] + Phosphatidylethanolamine (dioctadecanoyl, n-C18:0) [cytosol] => ADP [cytosol] + H+ [cytosol] + Phosphate [cytosol] + Phosphatidylethanolamine (dioctadecanoyl, n-C18:0) [periplasm]. Phosphatidylethanolamine transport via ABC system (n-C18:0, periplasm), encoded by SEED_fig_6666666_289138_peg_1595 or SEED_fig_6666666_289138_peg_1643.
- ATP [cytosol] + H2O [cytosol] + Phosphatidylethanolamine (dioctadec-11-enoyl, n-C18:1) [cytosol] => ADP [cytosol] + H+ [cytosol] + Phosphate [cytosol] + Phosphatidylethanolamine (dioctadec-11-enoyl, n-C18:1) [periplasm]. Phosphatidylethanolamine transport via ABC system (n-C18:1, periplasm), encoded by SEED_fig_6666666_289138_peg_1595 or SEED_fig_6666666_289138_peg_1643.
- ATP [cytosol] + H2O [cytosol] + Phosphatidylglycerol (didodecanoyl, n-C12:0) [cytosol] => ADP [cytosol] + H+ [cytosol] + Phosphate [cytosol] + Phosphatidylglycerol (didodecanoyl, n-C12:0) [periplasm]. Phosphatidylglycerol transport via ABC system (n-C12:0, periplasm), encoded by SEED_fig_6666666_289138_peg_1643.
- ATP [cytosol] + H2O [cytosol] + Phosphatidylglycerol (ditetradecanoyl, n-C14:0) [cytosol] => ADP [cytosol] + H+ [cytosol] + Phosphate [cytosol] + Phosphatidylglycerol (ditetradecanoyl, n-C14:0) [periplasm]. Phosphatidylglycerol transport via ABC system (n-C14:0, periplasm), encoded by SEED_fig_6666666_289138_peg_1643.
- ATP [cytosol] + H2O [cytosol] + Phosphatidylglycerol (ditetradec-7-enoyl, n-C14:1) [cytosol] => ADP [cytosol] + H+ [cytosol] + Phosphate [cytosol] + Phosphatidylglycerol (ditetradec-7-enoyl, n-C14:1) [periplasm]. Phosphatidylglycerol transport via ABC system (n-C14:1, periplasm), encoded by SEED_fig_6666666_289138_peg_1643.
- ATP [cytosol] + H2O [cytosol] + Phosphatidylglycerol (dihexadecanoyl, n-C16:0) [cytosol] => ADP [cytosol] + H+ [cytosol] + Phosphate [cytosol] + Phosphatidylglycerol (dihexadecanoyl, n-C16:0) [periplasm]. Phosphatidylglycerol transport via ABC system (n-C16:0, periplasm), encoded by SEED_fig_6666666_289138_peg_1643.
- ATP [cytosol] + H2O [cytosol] + Phosphatidylglycerol (dihexadec-9-enoyl, n-C16:1) [cytosol] => ADP [cytosol] + H+ [cytosol] + Phosphate [cytosol] + Phosphatidylglycerol (dihexadec-9-enoyl, n-C16:1) [periplasm]. Phosphatidylglycerol transport via ABC system (n-C16:1, periplasm), encoded by SEED_fig_6666666_289138_peg_1643.
- ATP [cytosol] + H2O [cytosol] + Phosphatidylglycerol (dioctadecanoyl, n-C18:0) [cytosol] => ADP [cytosol] + H+ [cytosol] + Phosphate [cytosol] + Phosphatidylglycerol (dioctadecanoyl, n-C18:0) [periplasm]. Phosphatidylglycerol transport via ABC system (n-C18:0, periplasm), encoded by SEED_fig_6666666_289138_peg_1643.
- ATP [cytosol] + H2O [cytosol] + Phosphatidylglycerol (dioctadec-11-enoyl, n-C18:1) [cytosol] => ADP [cytosol] + H+ [cytosol] + Phosphate [cytosol] + Phosphatidylglycerol (dioctadec-11-enoyl, n-C18:1) [periplasm]. Phosphatidylglycerol transport via ABC system (n-C18:1, periplasm), encoded by SEED_fig_6666666_289138_peg_1643.
- ATP [cytosol] + H2O [cytosol] + Phosphatidylglycerophosphate (didodecanoyl, n-C12:0) [cytosol] => ADP [cytosol] + H+ [cytosol] + Phosphate [cytosol] + Phosphatidylglycerophosphate (didodecanoyl, n-C12:0) [periplasm]. Phosphatidylglycerophosphate transport via ABC system (n-C12:0, periplasm), encoded by SEED_fig_6666666_289138_peg_1595 or SEED_fig_6666666_289138_peg_1643.
- ATP [cytosol] + H2O [cytosol] + Phosphatidylglycerophosphate (ditetradecanoyl, n-C14:0) [cytosol] => ADP [cytosol] + H+ [cytosol] + Phosphate [cytosol] + Phosphatidylglycerophosphate (ditetradecanoyl, n-C14:0) [periplasm]. Phosphatidylglycerophosphate transport via ABC system (n-C14:0, periplasm), encoded by SEED_fig_6666666_289138_peg_1643.
- ATP [cytosol] + H2O [cytosol] + Phosphatidylglycerophosphate (dihexadec-9-enoyl, n-C16:1) [cytosol] => ADP [cytosol] + H+ [cytosol] + Phosphate [cytosol] + Phosphatidylglycerophosphate (dihexadec-9-enoyl, n-C16:1) [periplasm]. Phosphatidylglycerophosphate transport via ABC system (n-C16:1, periplasm), encoded by SEED_fig_6666666_289138_peg_1595 or SEED_fig_6666666_289138_peg_1643.
- ATP [cytosol] + H2O [cytosol] + Phosphatidylglycerophosphate (dioctadec-11-enoyl, n-C18:1) [cytosol] => ADP [cytosol] + H+ [cytosol] + Phosphate [cytosol] + Phosphatidylglycerophosphate (dioctadec-11-enoyl, n-C18:1) [periplasm]. Phosphatidylglycerophosphate transport via ABC system (n-C18:1, periplasm), encoded by SEED_fig_6666666_289138_peg_1595 or SEED_fig_6666666_289138_peg_1643.
- ATP [cytosol] + H2O [cytosol] + Protoheme [cytosol] => ADP [cytosol] + H+ [cytosol] + Phosphate [cytosol] + Protoheme [periplasm]. Protoheme transport via ABC system (periplasm) (EC 3.6.3.41), encoded by SEED_fig_6666666_289138_peg_1397 and SEED_fig_6666666_289138_peg_2150.
- H2O [cytosol] + Diphosphate [cytosol] => 2 Phosphate [cytosol] + H+ [periplasm]. Inorganic diphosphatase (one proton translocation) (periplasm) (EC 3.6.1.1), encoded by SEED_fig_6666666_289138_peg_3640.
- H+ [periplasm] + Propionate (n-C3:0) [periplasm] => H+ [cytosol] + Propionate (n-C3:0) [cytosol]. H+/Propionate symporter (periplasm), encoded by SEED_fig_6666666_289138_peg_3387.
- Sodium [periplasm] + Propionate (n-C3:0) [periplasm] => Sodium [cytosol] + Propionate (n-C3:0) [cytosol]. Na+/Propionate symporter (periplasm), encoded by SEED_fig_6666666_289138_peg_2757 or SEED_fig_6666666_289138_peg_3387.
- ATP [cytosol] + H2O [cytosol] + L-Proline [periplasm] => ADP [cytosol] + H+ [cytosol] + Phosphate [cytosol] + L-Proline [cytosol]. L-proline transport via ABC system (periplasm), encoded by SEED_fig_6666666_289138_peg_2193.
- Sodium [periplasm] + L-Proline [periplasm] => Sodium [cytosol] + L-Proline [cytosol]. Na+/Proline-L symporter (periplasm), encoded by SEED_fig_6666666_289138_peg_2757.
- ATP [cytosol] + H2O [cytosol] + Putrescine [periplasm] => ADP [cytosol] + H+ [cytosol] + Phosphate [cytosol] + Putrescine [cytosol]. Putrescine transport via ABC system (periplasm) (EC 3.6.3.31), encoded by SEED_fig_6666666_289138_peg_2494.
- H+ [periplasm] + Pyruvate [periplasm] <=> H+ [cytosol] + Pyruvate [cytosol]. Pyruvate reversible transport via proton symport (periplasm), encoded by SEED_fig_6666666_289138_peg_3387.
- Sodium [periplasm] + Pyruvate [periplasm] => Sodium [cytosol] + Pyruvate [cytosol]. Pyruvate transport via sodium symport, encoded by SEED_fig_6666666_289138_peg_3387.
- ATP [cytosol] + H2O [cytosol] + D-Ribose [periplasm] => ADP [cytosol] + H+ [cytosol] + Phosphate [cytosol] + D-Ribose [cytosol]. D-ribose transport via ABC system (periplasm) (EC 3.6.3.17), encoded by SEED_fig_6666666_289138_peg_3014.
- ATP [cytosol] + H2O [cytosol] + Sulfite [periplasm] => ADP [cytosol] + H+ [cytosol] + Phosphate [cytosol] + Sulfite [cytosol]. Sulfite transport via ABC system (periplasm), encoded by SEED_fig_6666666_289138_peg_2494.
- ATP [cytosol] + H2O [cytosol] + Spermidine [periplasm] => ADP [cytosol] + H+ [cytosol] + Phosphate [cytosol] + Spermidine [cytosol]. Spermidine transport via ABC system (periplasm) (EC 3.6.3.31), encoded by SEED_fig_6666666_289138_peg_2494.
- D-tartrate [periplasm] <=> D-tartrate [cytosol]. D Tartrate facilitated transport periplasm, no gene assigned.
- ATP [cytosol] + H2O [cytosol] + Taurine [periplasm] => ADP [cytosol] + H+ [cytosol] + Phosphate [cytosol] + Taurine [cytosol]. Taurine transport via ABC system (periplasm) (EC 3.6.3.36), encoded by SEED_fig_6666666_289138_peg_2535.
- ATP [cytosol] + H2O [cytosol] + L-Threonine [periplasm] => ADP [cytosol] + H+ [cytosol] + Phosphate [cytosol] + L-Threonine [cytosol]. L-threonine transport via ABC system (periplasm), encoded by SEED_fig_6666666_289138_peg_3854.
- H+ [periplasm] + L-Threonine [periplasm] <=> H+ [cytosol] + L-Threonine [cytosol]. L-threonine reversible transport via proton symport (periplasm), no gene assigned.
- H+ [periplasm] + 4-Hydroxybenzoate [periplasm] <=> 4-Hydroxybenzoate [cytosol] + H+ [cytosol]. UHBZ1t LPAREN pp RPAREN, no gene assigned.
- Urea [periplasm] <=> Urea [cytosol]. Urea transport via facilitate diffusion (periplasm), no gene assigned.
- ATP [cytosol] + H2O [cytosol] + L-Valine [periplasm] => ADP [cytosol] + H+ [cytosol] + Phosphate [cytosol] + L-Valine [cytosol]. L-valine transport via ABC system (periplasm), encoded by SEED_fig_6666666_289138_peg_2996 or SEED_fig_6666666_289138_peg_3854.
- ATP [cytosol] + H2O [cytosol] + D-Xylose [periplasm] => ADP [cytosol] + H+ [cytosol] + Phosphate [cytosol] + D-Xylose [cytosol]. D-xylose transport via ABC system (periplasm), encoded by SEED_fig_6666666_289138_peg_84.
- H+ [periplasm] + D-Xylose [periplasm] => H+ [cytosol] + D-Xylose [cytosol]. D-xylose transport in via proton symport (periplasm), encoded by SEED_fig_6666666_289138_peg_401.
- H+ [periplasm] + L-Xylulose [periplasm] => H+ [cytosol] + L-Xylulose [cytosol]. L-xylulose transport in via proton symport (periplasm), encoded by SEED_fig_6666666_289138_peg_3543 or (SEED_fig_6666666_289138_peg_3543 and SEED_fig_6666666_289138_peg_3545).
- Zinc [cytosol] + H+ [periplasm] + Potassium [periplasm] => H+ [cytosol] + Potassium [cytosol] + Zinc [periplasm]. Zinc transport out via antiport (periplasm), encoded by (SEED_fig_6666666_289138_peg_3881 and SEED_fig_6666666_289138_peg_623) or (SEED_fig_6666666_289138_peg_101 and SEED_fig_6666666_289138_peg_102 and SEED_fig_6666666_289138_peg_103) or (SEED_fig_6666666_289138_peg_3026 and SEED_fig_6666666_289138_peg_3881 and SEED_fig_6666666_289138_peg_623) or (SEED_fig_6666666_289138_peg_101 and SEED_fig_6666666_289138_peg_102 and SEED_fig_6666666_289138_peg_103 and SEED_fig_6666666_289138_peg_3026).
- L-Arabinose [periplasm] + H+ [periplasm] <=> L-Arabinose [cytosol] + H+ [cytosol]. L-arabinose transport via proton symport (periplasm), no gene assigned.
- L-Arabinose [cytosol] + H+ [periplasm] => H+ [cytosol] + L-Arabinose [periplasm]. L-arabinose transport via proton antiport (periplasm), encoded by SEED_fig_6666666_289138_peg_2465.
- H+ [periplasm] + Arsenate [periplasm] <=> Arsenate [cytosol] + H+ [cytosol]. Arsenate reversible transport via symport (periplasm), no gene assigned.
- Arsenate [cytosol] + Sodium [periplasm] => Sodium [cytosol] + Arsenate [periplasm]. Arsenate transporter via sodium antiport (periplasm), encoded by SEED_fig_6666666_289138_peg_3469.
- ATP [cytosol] + H2O [cytosol] + Chromate [periplasm] => ADP [cytosol] + H+ [cytosol] + Phosphate [cytosol] + Chromate [cytosol]. Chromate transport via ABC system (periplasm), encoded by SEED_fig_6666666_289138_peg_2494.
- H+ [periplasm] + Chromate [cytosol] => H+ [cytosol] + Chromate [periplasm]. Chromate transport out via proton antiport (cytoplasm to periplasm), encoded by SEED_fig_6666666_289138_peg_2963.
- ATP [cytosol] + H2O [cytosol] + L-Cysteine [periplasm] => ADP [cytosol] + L-Cysteine [cytosol] + H+ [cytosol] + Phosphate [cytosol]. L-cysteine uptake via ABC system (periplasm) (EC 3.6.3.21), encoded by SEED_fig_6666666_289138_peg_176.
- L-Cysteine [cytosol] => L-Cysteine [periplasm]. L-cysteine export via facilitated transport, encoded by SEED_fig_6666666_289138_peg_3401.
- GTP [cytosol] + H2O [cytosol] + Fe2+ [periplasm] => Fe2+ [cytosol] + GDP [cytosol] + H+ [cytosol] + Phosphate [cytosol]. Iron (II) transport via ABC system (GTP) (periplasm), encoded by SEED_fig_6666666_289138_peg_4025.
- Fe2+ [cytosol] + H+ [periplasm] + Potassium [periplasm] => H+ [cytosol] + Potassium [cytosol] + Fe2+ [periplasm]. Iron(II) transport out via antiport (periplasm), encoded by (SEED_fig_6666666_289138_peg_3881 and SEED_fig_6666666_289138_peg_623) or (SEED_fig_6666666_289138_peg_101 and SEED_fig_6666666_289138_peg_102 and SEED_fig_6666666_289138_peg_103) or (SEED_fig_6666666_289138_peg_3026 and SEED_fig_6666666_289138_peg_3881 and SEED_fig_6666666_289138_peg_623) or (SEED_fig_6666666_289138_peg_101 and SEED_fig_6666666_289138_peg_102 and SEED_fig_6666666_289138_peg_103 and SEED_fig_6666666_289138_peg_3026).
- H+ [cytosol] + Indole [cytosol] => H+ [periplasm] + Indole [periplasm]. Indole transport via proton symport, irreversible (periplasm), encoded by SEED_fig_6666666_289138_peg_1574 or SEED_fig_6666666_289138_peg_3914 or (SEED_fig_6666666_289138_peg_1197 and SEED_fig_6666666_289138_peg_3914) or (SEED_fig_6666666_289138_peg_3914 and SEED_fig_6666666_289138_peg_3915) or (SEED_fig_6666666_289138_peg_1197 and SEED_fig_6666666_289138_peg_3914 and SEED_fig_6666666_289138_peg_3915).
- H+ [periplasm] + Indole [periplasm] <=> H+ [cytosol] + Indole [cytosol]. Indole transport via proton symport, reversible (periplasm), no gene assigned.
- H+ [periplasm] + Melibiose [periplasm] => H+ [cytosol] + Melibiose [cytosol]. Melibiose transport in via symport (periplasm), no gene assigned.
- Melibiose [cytosol] + H+ [periplasm] => H+ [cytosol] + Melibiose [periplasm]. Melibiose transport in via antiport (periplasm), encoded by SEED_fig_6666666_289138_peg_2465.

Genes: SEED_fig_6666666_289138_peg_3387, SEED_fig_6666666_289138_peg_3968, SEED_fig_6666666_289138_peg_2465, SEED_fig_6666666_289138_peg_176, SEED_fig_6666666_289138_peg_3469, SEED_fig_6666666_289138_peg_976, SEED_fig_6666666_289138_peg_1622, SEED_fig_6666666_289138_peg_2535, SEED_fig_6666666_289138_peg_3881, SEED_fig_6666666_289138_peg_623, SEED_fig_6666666_289138_peg_101, SEED_fig_6666666_289138_peg_102, SEED_fig_6666666_289138_peg_103, SEED_fig_6666666_289138_peg_3026, SEED_fig_6666666_289138_peg_995, SEED_fig_6666666_289138_peg_3798, SEED_fig_6666666_289138_peg_2193, SEED_fig_6666666_289138_peg_2494, SEED_fig_6666666_289138_peg_2963, SEED_fig_6666666_289138_peg_1210, SEED_fig_6666666_289138_peg_3401, SEED_fig_6666666_289138_peg_3538, SEED_fig_6666666_289138_peg_454, SEED_fig_6666666_289138_peg_4025, SEED_fig_6666666_289138_peg_2276, SEED_fig_6666666_289138_peg_3014, SEED_fig_6666666_289138_peg_110, SEED_fig_6666666_289138_peg_1068, SEED_fig_6666666_289138_peg_1582, SEED_fig_6666666_289138_peg_3496, SEED_fig_6666666_289138_peg_3497, SEED_fig_6666666_289138_peg_2996, SEED_fig_6666666_289138_peg_3854, SEED_fig_6666666_289138_peg_1574, SEED_fig_6666666_289138_peg_3914, SEED_fig_6666666_289138_peg_1197, SEED_fig_6666666_289138_peg_3915, SEED_fig_6666666_289138_peg_2656, SEED_fig_6666666_289138_peg_2683, SEED_fig_6666666_289138_peg_4070, SEED_fig_6666666_289138_peg_688, SEED_fig_6666666_289138_peg_3704, SEED_fig_6666666_289138_peg_79, SEED_fig_6666666_289138_peg_2856, SEED_fig_6666666_289138_peg_2859, SEED_fig_6666666_289138_peg_2862, SEED_fig_6666666_289138_peg_1643, SEED_fig_6666666_289138_peg_1595, SEED_fig_6666666_289138_peg_1397, SEED_fig_6666666_289138_peg_2150, SEED_fig_6666666_289138_peg_3640, SEED_fig_6666666_289138_peg_2757, SEED_fig_6666666_289138_peg_84, SEED_fig_6666666_289138_peg_401, SEED_fig_6666666_289138_peg_3543, SEED_fig_6666666_289138_peg_3545